Fatty acid metabolism - Klebsiella quasipneumoniae
KEGG pathway kqu01212
Organism: Klebsiella quasipneumoniae (Prokaryotes > Bacteria > Enterobacteria > Klebsiella)
Projected from a reference pathway through KEGG orthologs, so not all of it need apply to this organism.
Class: Pathway map

## Fatty acid biosynthesis, elongation (module M00083, complete in this genome)
1) Acetyl-[acyl-carrier protein] + Malonyl-[acyl-carrier protein] => Acetoacetyl-[acp]. Acetyl-[acyl-carrier protein] + Malonyl-[acyl-carrier protein] <=> Acetoacetyl-[acp] + CO2 + Acyl-carrier protein (R04355, EC 2.3.1.179, 2.3.1.41). Catalysed by 3-oxoacyl-[acyl-carrier-protein] synthase I: AVR78_22870; 3-oxoacyl-[acyl-carrier-protein] synthase II: AVR78_14510, AVR78_17830.
2) Acetoacetyl-[acp] => (3R)-3-Hydroxybutanoyl-[acyl-carrier protein]. (3R)-3-Hydroxybutanoyl-[acyl-carrier protein] + NADP+ <=> Acetoacetyl-[acp] + NADPH + H+ (R04533, EC 1.1.1.100). Catalysed by 3-oxoacyl-[acyl-carrier protein] reductase: AVR78_09640, fabG (AVR78_14500), AVR78_19240.
3) (3R)-3-Hydroxybutanoyl-[acyl-carrier protein] => But-2-enoyl-[acyl-carrier protein]. (3R)-3-Hydroxybutanoyl-[acyl-carrier protein] <=> But-2-enoyl-[acyl-carrier protein] + H2O (R04428, EC 4.2.1.59). Catalysed by 3-hydroxyacyl-[acyl-carrier protein] dehydratase / trans-2-decenoyl-[acyl-carrier protein] isomerase: AVR78_13705; 3-hydroxyacyl-[acyl-carrier-protein] dehydratase: AVR78_09215.
4) But-2-enoyl-[acyl-carrier protein] => Butyryl-[acp]. Butyryl-[acp] + NAD+ <=> But-2-enoyl-[acyl-carrier protein] + NADH + H+ (R04429, EC 1.3.1.9). Catalysed by enoyl-[acyl-carrier protein] reductase I: AVR78_15850. Alternatively: Butyryl-[acp] + NADP+ <=> But-2-enoyl-[acyl-carrier protein] + NADPH + H+ (R04430, EC 1.3.1.10). Catalysed by enoyl-[acyl-carrier protein] reductase I: AVR78_15850.
5) Butyryl-[acp] + Malonyl-[acyl-carrier protein] => 3-Oxohexanoyl-[acp]. Butyryl-[acp] + Malonyl-[acyl-carrier protein] <=> 3-Oxohexanoyl-[acp] + CO2 + Acyl-carrier protein (R04952, EC 2.3.1.179, 2.3.1.41). Catalysed by 3-oxoacyl-[acyl-carrier-protein] synthase I: AVR78_22870; 3-oxoacyl-[acyl-carrier-protein] synthase II: AVR78_14510, AVR78_17830.
6) 3-Oxohexanoyl-[acp] => (3R)-3-Hydroxyhexanoyl-[acyl-carrier protein]. (3R)-3-Hydroxyhexanoyl-[acyl-carrier protein] + NADP+ <=> 3-Oxohexanoyl-[acp] + NADPH + H+ (R04953, EC 1.1.1.100). Catalysed by 3-oxoacyl-[acyl-carrier protein] reductase: AVR78_09640, fabG, AVR78_19240.
7) (3R)-3-Hydroxyhexanoyl-[acyl-carrier protein] => trans-Hex-2-enoyl-[acp]. (3R)-3-Hydroxyhexanoyl-[acyl-carrier protein] <=> trans-Hex-2-enoyl-[acp] + H2O (R04954, EC 4.2.1.59). Catalysed by 3-hydroxyacyl-[acyl-carrier protein] dehydratase / trans-2-decenoyl-[acyl-carrier protein] isomerase: AVR78_13705; 3-hydroxyacyl-[acyl-carrier-protein] dehydratase: AVR78_09215.
8) trans-Hex-2-enoyl-[acp] => Hexanoyl-[acp]. Hexanoyl-[acp] + NAD+ <=> trans-Hex-2-enoyl-[acp] + NADH + H+ (R04955, EC 1.3.1.9). Catalysed by enoyl-[acyl-carrier protein] reductase I: AVR78_15850. Alternatively: Hexanoyl-[acp] + NADP+ <=> trans-Hex-2-enoyl-[acp] + NADPH + H+ (R04956, EC 1.3.1.10). Catalysed by enoyl-[acyl-carrier protein] reductase I: AVR78_15850.
9) Hexanoyl-[acp] + Malonyl-[acyl-carrier protein] => 3-Oxooctanoyl-[acp]. Hexanoyl-[acp] + Malonyl-[acyl-carrier protein] <=> 3-Oxooctanoyl-[acp] + CO2 + Acyl-carrier protein (R04957, EC 2.3.1.179, 2.3.1.41). Catalysed by 3-oxoacyl-[acyl-carrier-protein] synthase I: AVR78_22870; 3-oxoacyl-[acyl-carrier-protein] synthase II: AVR78_14510, AVR78_17830.
10) 3-Oxooctanoyl-[acp] => (3R)-3-Hydroxyoctanoyl-[acyl-carrier protein]. (3R)-3-Hydroxyoctanoyl-[acyl-carrier protein] + NADP+ <=> 3-Oxooctanoyl-[acp] + NADPH + H+ (R04536, EC 1.1.1.100). Catalysed by 3-oxoacyl-[acyl-carrier protein] reductase: AVR78_09640, fabG, AVR78_19240.
11) (3R)-3-Hydroxyoctanoyl-[acyl-carrier protein] => trans-Oct-2-enoyl-[acp]. (3R)-3-Hydroxyoctanoyl-[acyl-carrier protein] <=> trans-Oct-2-enoyl-[acp] + H2O (R04537, EC 4.2.1.59). Catalysed by 3-hydroxyacyl-[acyl-carrier protein] dehydratase / trans-2-decenoyl-[acyl-carrier protein] isomerase: AVR78_13705; 3-hydroxyacyl-[acyl-carrier-protein] dehydratase: AVR78_09215.
12) trans-Oct-2-enoyl-[acp] => Octanoyl-[acp]. Octanoyl-[acp] + NAD+ <=> trans-Oct-2-enoyl-[acp] + NADH + H+ (R04958, EC 1.3.1.9). Catalysed by enoyl-[acyl-carrier protein] reductase I: AVR78_15850. Alternatively: Octanoyl-[acp] + NADP+ <=> trans-Oct-2-enoyl-[acp] + NADPH + H+ (R04959, EC 1.3.1.10). Catalysed by enoyl-[acyl-carrier protein] reductase I: AVR78_15850.
13) Octanoyl-[acp] + Malonyl-[acyl-carrier protein] => 3-Oxodecanoyl-[acp]. Octanoyl-[acp] + Malonyl-[acyl-carrier protein] <=> 3-Oxodecanoyl-[acp] + CO2 + Acyl-carrier protein (R04960, EC 2.3.1.179, 2.3.1.41). Catalysed by 3-oxoacyl-[acyl-carrier-protein] synthase I: AVR78_22870; 3-oxoacyl-[acyl-carrier-protein] synthase II: AVR78_14510, AVR78_17830.
14) 3-Oxodecanoyl-[acp] => (3R)-3-Hydroxydecanoyl-[acyl-carrier protein]. (3R)-3-Hydroxydecanoyl-[acyl-carrier protein] + NADP+ <=> 3-Oxodecanoyl-[acp] + NADPH (R04534, EC 1.1.1.100). Catalysed by 3-oxoacyl-[acyl-carrier protein] reductase: AVR78_09640, fabG, AVR78_19240.
15) (3R)-3-Hydroxydecanoyl-[acyl-carrier protein] => trans-Dec-2-enoyl-[acp]. (3R)-3-Hydroxydecanoyl-[acyl-carrier protein] <=> trans-Dec-2-enoyl-[acp] + H2O (R04535, EC 4.2.1.59). Catalysed by 3-hydroxyacyl-[acyl-carrier protein] dehydratase / trans-2-decenoyl-[acyl-carrier protein] isomerase: AVR78_13705; 3-hydroxyacyl-[acyl-carrier-protein] dehydratase: AVR78_09215.
16) trans-Dec-2-enoyl-[acp] => Decanoyl-[acp]. Decanoyl-[acp] + NAD+ <=> trans-Dec-2-enoyl-[acp] + NADH + H+ (R04961, EC 1.3.1.9). Catalysed by enoyl-[acyl-carrier protein] reductase I: AVR78_15850. Alternatively: Decanoyl-[acp] + NADP+ <=> trans-Dec-2-enoyl-[acp] + NADPH + H+ (R04962, EC 1.3.1.10). Catalysed by enoyl-[acyl-carrier protein] reductase I: AVR78_15850.
17) Decanoyl-[acp] + Malonyl-[acyl-carrier protein] => 3-Oxododecanoyl-[acp]. Decanoyl-[acp] + Malonyl-[acyl-carrier protein] <=> 3-Oxododecanoyl-[acp] + CO2 + Acyl-carrier protein (R04963, EC 2.3.1.179, 2.3.1.41). Catalysed by 3-oxoacyl-[acyl-carrier-protein] synthase I: AVR78_22870; 3-oxoacyl-[acyl-carrier-protein] synthase II: AVR78_14510, AVR78_17830.
18) 3-Oxododecanoyl-[acp] => (3R)-3-Hydroxydodecanoyl-[acyl-carrier protein]. (3R)-3-Hydroxydodecanoyl-[acyl-carrier protein] + NADP+ <=> 3-Oxododecanoyl-[acp] + NADPH + H+ (R04964, EC 1.1.1.100). Catalysed by 3-oxoacyl-[acyl-carrier protein] reductase: AVR78_09640, fabG, AVR78_19240.
19) (3R)-3-Hydroxydodecanoyl-[acyl-carrier protein] => trans-Dodec-2-enoyl-[acp]. (3R)-3-Hydroxydodecanoyl-[acyl-carrier protein] <=> trans-Dodec-2-enoyl-[acp] + H2O (R04965, EC 4.2.1.59). Catalysed by 3-hydroxyacyl-[acyl-carrier protein] dehydratase / trans-2-decenoyl-[acyl-carrier protein] isomerase: AVR78_13705; 3-hydroxyacyl-[acyl-carrier-protein] dehydratase: AVR78_09215.
20) trans-Dodec-2-enoyl-[acp] => Dodecanoyl-[acyl-carrier protein]. Dodecanoyl-[acyl-carrier protein] + NAD+ <=> trans-Dodec-2-enoyl-[acp] + NADH + H+ (R04724, EC 1.3.1.9). Catalysed by enoyl-[acyl-carrier protein] reductase I: AVR78_15850. Alternatively: Dodecanoyl-[acyl-carrier protein] + NADP+ <=> trans-Dodec-2-enoyl-[acp] + NADPH + H+ (R04725, EC 1.3.1.10). Catalysed by enoyl-[acyl-carrier protein] reductase I: AVR78_15850.
21) Dodecanoyl-[acyl-carrier protein] + Malonyl-[acyl-carrier protein] => 3-Oxotetradecanoyl-[acp]. Dodecanoyl-[acyl-carrier protein] + Malonyl-[acyl-carrier protein] <=> 3-Oxotetradecanoyl-[acp] + CO2 + Acyl-carrier protein (R04726, EC 2.3.1.179, 2.3.1.41). Catalysed by 3-oxoacyl-[acyl-carrier-protein] synthase I: AVR78_22870; 3-oxoacyl-[acyl-carrier-protein] synthase II: AVR78_14510, AVR78_17830.
22) 3-Oxotetradecanoyl-[acp] => (3R)-3-Hydroxytetradecanoyl-[acyl-carrier protein]. (3R)-3-Hydroxytetradecanoyl-[acyl-carrier protein] + NADP+ <=> 3-Oxotetradecanoyl-[acp] + NADPH + H+ (R04566, EC 1.1.1.100). Catalysed by 3-oxoacyl-[acyl-carrier protein] reductase: AVR78_09640, fabG, AVR78_19240.
23) (3R)-3-Hydroxytetradecanoyl-[acyl-carrier protein] => trans-Tetradec-2-enoyl-[acp]. (3R)-3-Hydroxytetradecanoyl-[acyl-carrier protein] <=> trans-Tetradec-2-enoyl-[acp] + H2O (R04568, EC 4.2.1.59). Catalysed by 3-hydroxyacyl-[acyl-carrier protein] dehydratase / trans-2-decenoyl-[acyl-carrier protein] isomerase: AVR78_13705; 3-hydroxyacyl-[acyl-carrier-protein] dehydratase: AVR78_09215.
24) trans-Tetradec-2-enoyl-[acp] => Tetradecanoyl-[acp]. Tetradecanoyl-[acp] + NAD+ <=> trans-Tetradec-2-enoyl-[acp] + NADH + H+ (R04966, EC 1.3.1.9). Catalysed by enoyl-[acyl-carrier protein] reductase I: AVR78_15850. Alternatively: Tetradecanoyl-[acp] + NADP+ <=> trans-Tetradec-2-enoyl-[acp] + NADPH + H+ (R04967, EC 1.3.1.10). Catalysed by enoyl-[acyl-carrier protein] reductase I: AVR78_15850.
25) Tetradecanoyl-[acp] + Malonyl-[acyl-carrier protein] => 3-Oxohexadecanoyl-[acp]. Tetradecanoyl-[acp] + Malonyl-[acyl-carrier protein] <=> 3-Oxohexadecanoyl-[acp] + CO2 + Acyl-carrier protein (R04968, EC 2.3.1.179, 2.3.1.41). Catalysed by 3-oxoacyl-[acyl-carrier-protein] synthase I: AVR78_22870; 3-oxoacyl-[acyl-carrier-protein] synthase II: AVR78_14510, AVR78_17830.
26) 3-Oxohexadecanoyl-[acp] => (3R)-3-Hydroxypalmitoyl-[acyl-carrier protein]. (3R)-3-Hydroxypalmitoyl-[acyl-carrier protein] + NADP+ <=> 3-Oxohexadecanoyl-[acp] + NADPH + H+ (R04543, EC 1.1.1.100). Catalysed by 3-oxoacyl-[acyl-carrier protein] reductase: AVR78_09640, fabG, AVR78_19240.
27) (3R)-3-Hydroxypalmitoyl-[acyl-carrier protein] => trans-Hexadec-2-enoyl-[acp]. (3R)-3-Hydroxypalmitoyl-[acyl-carrier protein] <=> trans-Hexadec-2-enoyl-[acp] + H2O (R04544, EC 4.2.1.59). Catalysed by 3-hydroxyacyl-[acyl-carrier protein] dehydratase / trans-2-decenoyl-[acyl-carrier protein] isomerase: AVR78_13705; 3-hydroxyacyl-[acyl-carrier-protein] dehydratase: AVR78_09215.
28) trans-Hexadec-2-enoyl-[acp] => Hexadecanoyl-[acp]. Hexadecanoyl-[acp] + NAD+ <=> trans-Hexadec-2-enoyl-[acp] + NADH + H+ (R04969, EC 1.3.1.9). Catalysed by enoyl-[acyl-carrier protein] reductase I: AVR78_15850. Alternatively: Hexadecanoyl-[acp] + NADP+ <=> trans-Hexadec-2-enoyl-[acp] + NADPH + H+ (R04970, EC 1.3.1.10). Catalysed by enoyl-[acyl-carrier protein] reductase I: AVR78_15850.

## beta-Oxidation (module M00087, complete in this genome)
1) Palmitoyl-CoA => trans-Hexadec-2-enoyl-CoA. Palmitoyl-CoA + FAD <=> trans-Hexadec-2-enoyl-CoA + FADH2 (R01279, EC 1.3.99.-). Catalysed by acyl-CoA dehydrogenase: fadE (AVR78_09430).
2) trans-Hexadec-2-enoyl-CoA <=> (S)-3-Hydroxyhexadecanoyl-CoA. (S)-3-Hydroxyhexadecanoyl-CoA <=> trans-Hexadec-2-enoyl-CoA + H2O (R04738, EC 4.2.1.17). Catalysed by enoyl-CoA hydratase: AVR78_16420; 3-hydroxyacyl-CoA dehydrogenase / enoyl-CoA hydratase / 3-hydroxybutyryl-CoA epimerase: AVR78_22920; 3-hydroxyacyl-CoA dehydrogenase / enoyl-CoA hydratase / 3-hydroxybutyryl-CoA epimerase / enoyl-CoA isomerase: AVR78_05560.
3) (S)-3-Hydroxyhexadecanoyl-CoA <=> 3-Oxopalmitoyl-CoA. (S)-3-Hydroxyhexadecanoyl-CoA + NAD+ <=> 3-Oxopalmitoyl-CoA + NADH + H+ (R04737, EC 1.1.1.35). Catalysed by 3-hydroxyacyl-CoA dehydrogenase / enoyl-CoA hydratase / 3-hydroxybutyryl-CoA epimerase: AVR78_22920; 3-hydroxyacyl-CoA dehydrogenase / enoyl-CoA hydratase / 3-hydroxybutyryl-CoA epimerase / enoyl-CoA isomerase: AVR78_05560.
4) 3-Oxopalmitoyl-CoA <=> Tetradecanoyl-CoA + Acetyl-CoA. Tetradecanoyl-CoA + Acetyl-CoA <=> CoA + 3-Oxopalmitoyl-CoA (R03991, EC 2.3.1.16). Catalysed by acetyl-CoA acyltransferase: fadA (AVR78_05555), fadI (AVR78_22925).
5) Tetradecanoyl-CoA => trans-Tetradec-2-enoyl-CoA. Tetradecanoyl-CoA + FAD <=> trans-Tetradec-2-enoyl-CoA + FADH2 (R03990, EC 1.3.99.-). Catalysed by acyl-CoA dehydrogenase: fadE.
6) trans-Tetradec-2-enoyl-CoA <=> (S)-3-Hydroxytetradecanoyl-CoA. (S)-3-Hydroxytetradecanoyl-CoA <=> trans-Tetradec-2-enoyl-CoA + H2O (R04740, EC 4.2.1.17). Catalysed by enoyl-CoA hydratase: AVR78_16420; 3-hydroxyacyl-CoA dehydrogenase / enoyl-CoA hydratase / 3-hydroxybutyryl-CoA epimerase: AVR78_22920; 3-hydroxyacyl-CoA dehydrogenase / enoyl-CoA hydratase / 3-hydroxybutyryl-CoA epimerase / enoyl-CoA isomerase: AVR78_05560.
7) (S)-3-Hydroxytetradecanoyl-CoA <=> 3-Oxotetradecanoyl-CoA. (S)-3-Hydroxytetradecanoyl-CoA + NAD+ <=> 3-Oxotetradecanoyl-CoA + NADH (R04739, EC 1.1.1.35). Catalysed by 3-hydroxyacyl-CoA dehydrogenase / enoyl-CoA hydratase / 3-hydroxybutyryl-CoA epimerase: AVR78_22920; 3-hydroxyacyl-CoA dehydrogenase / enoyl-CoA hydratase / 3-hydroxybutyryl-CoA epimerase / enoyl-CoA isomerase: AVR78_05560.
8) 3-Oxotetradecanoyl-CoA <=> Lauroyl-CoA + Acetyl-CoA. Lauroyl-CoA + Acetyl-CoA <=> CoA + 3-Oxotetradecanoyl-CoA (R03858, EC 2.3.1.16). Catalysed by acetyl-CoA acyltransferase: fadA, fadI.
9) Lauroyl-CoA => 2-trans-Dodecenoyl-CoA. Lauroyl-CoA + FAD <=> 2-trans-Dodecenoyl-CoA + FADH2 (R03857, EC 1.3.99.-). Catalysed by acyl-CoA dehydrogenase: fadE.
10) 2-trans-Dodecenoyl-CoA <=> (S)-3-Hydroxydodecanoyl-CoA. (S)-3-Hydroxydodecanoyl-CoA <=> 2-trans-Dodecenoyl-CoA + H2O (R04170, EC 4.2.1.17). Catalysed by enoyl-CoA hydratase: AVR78_16420; 3-hydroxyacyl-CoA dehydrogenase / enoyl-CoA hydratase / 3-hydroxybutyryl-CoA epimerase: AVR78_22920; 3-hydroxyacyl-CoA dehydrogenase / enoyl-CoA hydratase / 3-hydroxybutyryl-CoA epimerase / enoyl-CoA isomerase: AVR78_05560.
11) (S)-3-Hydroxydodecanoyl-CoA <=> 3-Oxododecanoyl-CoA. (S)-3-Hydroxydodecanoyl-CoA + NAD+ <=> 3-Oxododecanoyl-CoA + NADH + H+ (R04741, EC 1.1.1.35). Catalysed by 3-hydroxyacyl-CoA dehydrogenase / enoyl-CoA hydratase / 3-hydroxybutyryl-CoA epimerase: AVR78_22920; 3-hydroxyacyl-CoA dehydrogenase / enoyl-CoA hydratase / 3-hydroxybutyryl-CoA epimerase / enoyl-CoA isomerase: AVR78_05560.
12) 3-Oxododecanoyl-CoA <=> Decanoyl-CoA + Acetyl-CoA. Decanoyl-CoA + Acetyl-CoA <=> CoA + 3-Oxododecanoyl-CoA (R04742, EC 2.3.1.16). Catalysed by acetyl-CoA acyltransferase: fadA, fadI.
13) Decanoyl-CoA => trans-Dec-2-enoyl-CoA. Decanoyl-CoA + FAD <=> trans-Dec-2-enoyl-CoA + FADH2 (R04754, EC 1.3.99.-). Catalysed by acyl-CoA dehydrogenase: fadE.
14) trans-Dec-2-enoyl-CoA <=> (S)-Hydroxydecanoyl-CoA. (S)-Hydroxydecanoyl-CoA <=> trans-Dec-2-enoyl-CoA + H2O (R04744, EC 4.2.1.17). Catalysed by enoyl-CoA hydratase: AVR78_16420; 3-hydroxyacyl-CoA dehydrogenase / enoyl-CoA hydratase / 3-hydroxybutyryl-CoA epimerase: AVR78_22920; 3-hydroxyacyl-CoA dehydrogenase / enoyl-CoA hydratase / 3-hydroxybutyryl-CoA epimerase / enoyl-CoA isomerase: AVR78_05560.
15) (S)-Hydroxydecanoyl-CoA <=> 3-Oxodecanoyl-CoA. Reaction R04743. No gene is listed for this step.
16) 3-Oxodecanoyl-CoA <=> Octanoyl-CoA + Acetyl-CoA. Octanoyl-CoA + Acetyl-CoA <=> CoA + 3-Oxodecanoyl-CoA (R03778, EC 2.3.1.16). Catalysed by acetyl-CoA acyltransferase: fadA, fadI.
17) Octanoyl-CoA => trans-Oct-2-enoyl-CoA. Octanoyl-CoA + FAD <=> trans-Oct-2-enoyl-CoA + FADH2 (R03777, EC 1.3.99.-). Catalysed by acyl-CoA dehydrogenase: fadE.
18) trans-Oct-2-enoyl-CoA <=> (S)-3-Hydroxyoctanoyl-CoA. (S)-3-Hydroxyoctanoyl-CoA <=> trans-Oct-2-enoyl-CoA + H2O (R04746, EC 4.2.1.17). Catalysed by enoyl-CoA hydratase: AVR78_16420; 3-hydroxyacyl-CoA dehydrogenase / enoyl-CoA hydratase / 3-hydroxybutyryl-CoA epimerase: AVR78_22920; 3-hydroxyacyl-CoA dehydrogenase / enoyl-CoA hydratase / 3-hydroxybutyryl-CoA epimerase / enoyl-CoA isomerase: AVR78_05560.
19) (S)-3-Hydroxyoctanoyl-CoA <=> 3-Oxooctanoyl-CoA. (S)-3-Hydroxyoctanoyl-CoA + NAD+ <=> 3-Oxooctanoyl-CoA + NADH + H+ (R04745, EC 1.1.1.35). Catalysed by 3-hydroxyacyl-CoA dehydrogenase / enoyl-CoA hydratase / 3-hydroxybutyryl-CoA epimerase: AVR78_22920; 3-hydroxyacyl-CoA dehydrogenase / enoyl-CoA hydratase / 3-hydroxybutyryl-CoA epimerase / enoyl-CoA isomerase: AVR78_05560.
20) 3-Oxooctanoyl-CoA <=> Hexanoyl-CoA + Acetyl-CoA. Hexanoyl-CoA + Acetyl-CoA <=> CoA + 3-Oxooctanoyl-CoA (R04747, EC 2.3.1.16). Catalysed by acetyl-CoA acyltransferase: fadA, fadI.
21) Hexanoyl-CoA => trans-Hex-2-enoyl-CoA. Hexanoyl-CoA + FAD <=> trans-Hex-2-enoyl-CoA + FADH2 (R04751, EC 1.3.99.-). Catalysed by acyl-CoA dehydrogenase: fadE.
22) trans-Hex-2-enoyl-CoA <=> (S)-Hydroxyhexanoyl-CoA. (S)-Hydroxyhexanoyl-CoA <=> trans-Hex-2-enoyl-CoA + H2O (R04749, EC 4.2.1.17). Catalysed by enoyl-CoA hydratase: AVR78_16420; 3-hydroxyacyl-CoA dehydrogenase / enoyl-CoA hydratase / 3-hydroxybutyryl-CoA epimerase: AVR78_22920; 3-hydroxyacyl-CoA dehydrogenase / enoyl-CoA hydratase / 3-hydroxybutyryl-CoA epimerase / enoyl-CoA isomerase: AVR78_05560.
23) (S)-Hydroxyhexanoyl-CoA <=> 3-Oxohexanoyl-CoA. (S)-Hydroxyhexanoyl-CoA + NAD+ <=> 3-Oxohexanoyl-CoA + NADH + H+ (R04748, EC 1.1.1.35). Catalysed by 3-hydroxyacyl-CoA dehydrogenase / enoyl-CoA hydratase / 3-hydroxybutyryl-CoA epimerase: AVR78_22920; 3-hydroxyacyl-CoA dehydrogenase / enoyl-CoA hydratase / 3-hydroxybutyryl-CoA epimerase / enoyl-CoA isomerase: AVR78_05560.
24) 3-Oxohexanoyl-CoA <=> Butanoyl-CoA + Acetyl-CoA. Acetyl-CoA + Butanoyl-CoA <=> CoA + 3-Oxohexanoyl-CoA (R01177, EC 2.3.1.16, 2.3.1.9). Catalysed by acetyl-CoA C-acetyltransferase: AVR78_00175, AVR78_16530, AVR78_19380; acetyl-CoA acyltransferase: fadA, fadI.
25) Butanoyl-CoA <=> Crotonoyl-CoA. Butanoyl-CoA + FAD <=> FADH2 + Crotonoyl-CoA (R01175, EC 1.3.99.-). Catalysed by acyl-CoA dehydrogenase: fadE.
26) Crotonoyl-CoA <=> (S)-3-Hydroxybutanoyl-CoA. (S)-3-Hydroxybutanoyl-CoA <=> Crotonoyl-CoA + H2O (R03026, EC 4.2.1.17). Catalysed by enoyl-CoA hydratase: AVR78_16420; 3-hydroxyacyl-CoA dehydrogenase / enoyl-CoA hydratase / 3-hydroxybutyryl-CoA epimerase: AVR78_22920; 3-hydroxyacyl-CoA dehydrogenase / enoyl-CoA hydratase / 3-hydroxybutyryl-CoA epimerase / enoyl-CoA isomerase: AVR78_05560.
27) (S)-3-Hydroxybutanoyl-CoA <=> Acetoacetyl-CoA. (S)-3-Hydroxybutanoyl-CoA + NAD+ <=> Acetoacetyl-CoA + NADH + H+ (R01975, EC 1.1.1.35). Catalysed by 3-hydroxyacyl-CoA dehydrogenase / enoyl-CoA hydratase / 3-hydroxybutyryl-CoA epimerase: AVR78_22920; 3-hydroxyacyl-CoA dehydrogenase / enoyl-CoA hydratase / 3-hydroxybutyryl-CoA epimerase / enoyl-CoA isomerase: AVR78_05560.
28) Acetoacetyl-CoA <=> Acetyl-CoA. 2 Acetyl-CoA <=> CoA + Acetoacetyl-CoA (R00238, EC 2.3.1.16, 2.3.1.9). Catalysed by acetyl-CoA C-acetyltransferase: AVR78_00175, AVR78_16530, AVR78_19380; acetyl-CoA acyltransferase: fadA, fadI.

## Fatty acid biosynthesis, initiation (module M00082, complete in this genome)
1) Acetyl-CoA => Malonyl-CoA. ATP + Acetyl-CoA + HCO3- <=> ADP + Orthophosphate + Malonyl-CoA (R00742, EC 6.4.1.2). Catalysed by acetyl-CoA carboxylase, biotin carboxylase subunit: AVR78_02165; acetyl-CoA carboxylase carboxyl transferase subunit alpha: AVR78_09240; acetyl-CoA carboxylase carboxyl transferase subunit beta: AVR78_22835; acetyl-CoA carboxylase biotin carboxyl carrier protein: AVR78_02160.
2) Malonyl-CoA => Malonyl-[acyl-carrier protein]. Malonyl-CoA + Acyl-carrier protein <=> CoA + Malonyl-[acyl-carrier protein] (R01626, EC 2.3.1.39). Catalysed by [acyl-carrier-protein] S-malonyltransferase: AVR78_14495.
3) From the substrate of step 1: Acetyl-CoA => Acetyl-[acyl-carrier protein]. Reaction R01624. No gene is listed for this step.
4) Acetyl-[acyl-carrier protein] + Malonyl-[acyl-carrier protein] => Acetoacetyl-[acp]. Reaction R04355 (AVR78_22870, AVR78_14510, AVR78_17830), as in step 1 of module M00083.
Alternative to steps 3-4: Acetyl-CoA + Malonyl-[acyl-carrier protein] => Acetoacetyl-[acp]. Acetyl-CoA + Malonyl-[acyl-carrier protein] <=> Acetoacetyl-[acp] + CoA + CO2 (R10707, EC 2.3.1.180). Catalysed by 3-oxoacyl-[acyl-carrier-protein] synthase III: AVR78_14490.

## Further reactions
Hexadecanoic acid => Palmitoyl-CoA. ATP + Hexadecanoic acid + CoA <=> AMP + Palmitoyl-CoA + Diphosphate (R01280, EC 6.2.1.3). Catalysed by long-chain-fatty-acid---CoA ligase: AVR78_20695.
Hexadecanoyl-[acp] => 3-Oxostearoyl-[acp]. Hexadecanoyl-[acp] + Malonyl-[acyl-carrier protein] <=> 3-Oxostearoyl-[acp] + Acyl-carrier protein + CO2 (R07762, EC 2.3.1.179, 2.3.1.41). Catalysed by 3-oxoacyl-[acyl-carrier-protein] synthase I: AVR78_22870; 3-oxoacyl-[acyl-carrier-protein] synthase II: AVR78_14510, AVR78_17830.
3-Oxostearoyl-[acp] => (3R)-3-Hydroxyoctadecanoyl-[acyl-carrier protein]. 3-Oxostearoyl-[acp] + NADPH + H+ <=> (3R)-3-Hydroxyoctadecanoyl-[acyl-carrier protein] + NADP+ (R07763, EC 1.1.1.100). Catalysed by 3-oxoacyl-[acyl-carrier protein] reductase: AVR78_09640, fabG, AVR78_19240.
(3R)-3-Hydroxyoctadecanoyl-[acyl-carrier protein] => (2E)-Octadecenoyl-[acp]. (3R)-3-Hydroxyoctadecanoyl-[acyl-carrier protein] <=> (2E)-Octadecenoyl-[acp] + H2O (R07764, EC 2.3.1.-, 4.2.1.-). Catalysed by 3-hydroxyacyl-[acyl-carrier-protein] dehydratase: AVR78_09215.
(2E)-Octadecenoyl-[acp] => Octadecanoyl-[acyl-carrier protein]. (2E)-Octadecenoyl-[acp] + NADH + H+ <=> Octadecanoyl-[acyl-carrier protein] + NAD+ (R07765, EC 1.3.1.9). Catalysed by enoyl-[acyl-carrier protein] reductase I: AVR78_15850.

## Modules complete in this genome
beta-Oxidation, acyl-CoA synthesis (M00086)
Fatty acid biosynthesis, initiation (M00082)
Fatty acid biosynthesis, elongation (M00083)
beta-Oxidation (M00087)
